A KEGG organism pathway
Organism: Nicotiana attenuata (coyote tobacco) (Eukaryotes > Plants > Eudicots > Nightshade family) (part 8 of 14)
Derived from the reference map by orthology, which does not show that the pathway is active here.

Further reactions
- trans-Tetradec-2-enoyl-CoA <=> Tetradecanoyl-CoA. Tetradecanoyl-CoA + NADP+ <=> trans-Tetradec-2-enoyl-CoA + NADPH + H+ (R03989, EC 1.3.1.38). Catalysed by mitochondrial enoyl-[acyl-carrier protein] reductase / trans-2-enoyl-CoA reductase: 109235173, 109235174, 109235821.
- trans-Hexadec-2-enoyl-CoA <=> Palmitoyl-CoA. Palmitoyl-CoA + NADP+ <=> trans-Hexadec-2-enoyl-CoA + NADPH + H+ (R01278, EC 1.3.1.38). Catalysed by mitochondrial enoyl-[acyl-carrier protein] reductase / trans-2-enoyl-CoA reductase: 109235173, 109235174, 109235821.
- Zymosterol <=> Fecosterol. S-Adenosyl-L-methionine + Zymosterol <=> S-Adenosyl-L-homocysteine + Fecosterol (R04427, EC 2.1.1.41). Catalysed by sterol 24-C-methyltransferase: 109216067, 109225324, 109237978.
- Succinate semialdehyde <=> 4-Hydroxybutanoic acid. 4-Hydroxybutanoic acid + NADP+ <=> Succinate semialdehyde + H+ + NADPH (R09281, EC 1.1.1.-). Catalysed by glyoxylate/succinic semialdehyde reductase: 109212737, 109236362, 109237485.
- Citrate <=> Acetyl-CoA. ATP + Citrate + CoA <=> ADP + Orthophosphate + Acetyl-CoA + Oxaloacetate (R00352, EC 2.3.3.8). Catalysed by ATP citrate (pro-S)-lyase: 109212879, 109214236, 109217782, 109232143, 109235726.
- 2-Oxoglutarate <=> L-Glutamate. L-Glutamate + NADP+ + H2O <=> 2-Oxoglutarate + Ammonia + NADPH + H+ (R00248, EC 1.4.1.3, 1.4.1.4). Catalysed by glutamate dehydrogenase (NAD(P)+): 109212764, 109213067, 109225747, 109230728, 109244328; glutamate dehydrogenase (NADP+): 109226176.
- Isopentenyl phosphate <=> Isopentenyl diphosphate. ATP + Isopentenyl phosphate <=> ADP + Isopentenyl diphosphate (R10093, EC 2.7.4.26). Catalysed by isopentenyl phosphate kinase: 109240151.
- (S)-2,3-Epoxysqualene <=> beta-Amyrin (R06469, EC 5.4.99.39). Catalysed by beta-amyrin synthase: 109226501, 109226503, 109239410.
- beta-Amyrin <=> Oleanolic acid. beta-Amyrin + 3 Oxygen + 3 [Reduced NADPH---hemoprotein reductase] <=> Oleanolic acid + 3 [Oxidized NADPH---hemoprotein reductase] + 4 H2O (R10924, EC 1.14.14.126). Catalysed by beta-amyrin 28-monooxygenase: 109209295, 109209296, 109234271, 109236645, 109239546, 109240000, 109244115.
- 2-Oxoadipate <=> (R)-2-Hydroxyglutarate. 2-Oxoadipate + Oxygen <=> (R)-2-Hydroxyglutarate + CO2 (R13011, EC 1.13.11.93). Catalysed by 2-oxoadipate dioxygenase/decarboxylase: 109219735.
- Dodecanoyl-[acyl-carrier protein] <=> Dodecanoic acid. Dodecanoyl-[acyl-carrier protein] + H2O <=> Acyl-carrier protein + Dodecanoic acid (R04014, EC 3.1.2.14, 3.1.2.21). Catalysed by fatty acyl-ACP thioesterase B: 109209927, 109237319.
- (+)-Pinoresinol <=> Lariciresinol. Lariciresinol + NADP+ <=> (+)-Pinoresinol + NADPH + H+ (R10225, EC 1.23.1.1). Catalysed by pinoresinol/lariciresinol reductase: 109227228.
- Lariciresinol <=> Secoisolariciresinol. Secoisolariciresinol + NADP+ <=> Lariciresinol + NADPH + H+ (R10226, EC 1.23.1.2). Catalysed by pinoresinol/lariciresinol reductase: 109227228.
- Xylitol <=> D-Xylulose. Xylitol + NAD+ <=> D-Xylulose + NADH + H+ (R01896, EC 1.1.1.14). Catalysed by L-iditol 2-dehydrogenase: 109213745, 109225796.
- D-Xylulose <=> D-Xylulose 5-phosphate. ATP + D-Xylulose <=> ADP + D-Xylulose 5-phosphate (R01639, EC 2.7.1.17). Catalysed by xylulokinase: 109244072, 109244073.
- (GlcNAc)3 (Man)5 (Asn)1 <=> (GlcNAc)3 (Man)3 (Asn)1. G00013 + 2 H2O <=> G00014 + 2 alpha-D-Mannose (R05984, EC 3.2.1.114). Catalysed by alpha-mannosidase II: 109205422.
- (GlcNAc)3 (Man)3 (Asn)1 <=> (GlcNAc)4 (Man)3 (Asn)1. UDP-N-acetyl-D-glucosamine + G00014 <=> UDP + G00015 (R05985, EC 2.4.1.143). Catalysed by alpha-1,6-mannosyl-glycoprotein beta-1,2-N-acetylglucosaminyltransferase: 109220768.
- (GlcNAc)4 (Man)3 (Asn)1 <=> (GlcNAc)5 (Man)3 (Asn)1. UDP-N-acetyl-D-glucosamine + G00015 <=> UDP + G00019 (R05986, EC 2.4.1.144). Catalysed by beta-1,4-mannosyl-glycoprotein beta-1,4-N-acetylglucosaminyltransferase: 109214985, 109217075, 109219177, 109229656, 109243565.
- Heparan sulfate <=> (GlcA)2 (GlcN)1 (GlcNAc)1 (LIdoA)1 (S)4. Heparan sulfate + H2O <=> Heparan sulfate + G13034 (R07811, EC 3.2.1.166). Catalysed by heparanase: 109211330, 109220091, 109220417, 109227490, 109233303.
- (GlcA)2 (GlcN)1 (GlcNAc)1 (S)2 <=> (GlcA)2 (GlcNAc)2 (S)2. Acetyl-CoA + G13037 <=> CoA + G13038 (R07815, EC 2.3.1.78). Catalysed by heparan-alpha-glucosaminide N-acetyltransferase: 109209139, 109212855, 109215600, 109227954, 109230344, 109232480, 109243178.
- (GlcA)2 (GlcNAc)2 (S)2 <=> (GlcA)2 (GlcNAc)1 (S)2. G13038 + H2O <=> G13039 + N-Acetyl-D-glucosamine (R07816, EC 3.2.1.50). Catalysed by alpha-N-acetylglucosaminidase: 109209206, 109236627.
- 5-Carboxy-2-pentenoyl-CoA <=> (3S)-3-Hydroxyadipyl-CoA. 5-Carboxy-2-pentenoyl-CoA + H2O <=> (3S)-3-Hydroxyadipyl-CoA (R06942, EC 4.2.1.17). Catalysed by enoyl-CoA hydratase: 109210931.
- (3S)-3-Hydroxyadipyl-CoA <=> 3-Oxoadipyl-CoA. (3S)-3-Hydroxyadipyl-CoA + NAD+ <=> 3-Oxoadipyl-CoA + NADH + H+ (R06941, EC 1.1.1.157). Catalysed by 3-hydroxybutyryl-CoA dehydrogenase: 109228906.
- 3,4-Dihydroxy-L-phenylalanine <=> 4,5-seco-Dopa. 3,4-Dihydroxy-L-phenylalanine + Oxygen <=> 4,5-seco-Dopa (R08836, EC 1.13.11.-). Catalysed by 4,5-DOPA dioxygenase extradiol: 109219522.
- (2S,3R)-3-Hydroxybutane-1,2,3-tricarboxylate <=> Succinate. (2S,3R)-3-Hydroxybutane-1,2,3-tricarboxylate <=> Pyruvate + Succinate (R00409, EC 4.1.3.30). Catalysed by isocitrate/methylisocitrate lyase: 109205476, 109228739.
- Oxaloacetate <=> Phosphoenolpyruvate. ATP + Oxaloacetate <=> ADP + Phosphoenolpyruvate + CO2 (R00341, EC 4.1.1.49). Catalysed by phosphoenolpyruvate carboxykinase (ATP): 109213845, 109233069.
- N-Acetyl-L-citrulline <=> L-Citrulline. N-Acetyl-L-citrulline + H2O <=> Acetate + L-Citrulline (R09107, EC 3.5.1.16). Catalysed by acetylornithine deacetylase: 109205491.
- Indoleglycerol phosphate <=> Indole. Indoleglycerol phosphate <=> Indole + D-Glyceraldehyde 3-phosphate (R02340, EC 4.2.1.20). Catalysed by tryptophan synthase alpha chain: 109236920, 109237737; tryptophan synthase beta chain: 109231802, 109237185; tryptophan synthase beta chain: 109211389.
- Acetate <=> Acetyl-CoA. ATP + Acetate + CoA <=> AMP + Diphosphate + Acetyl-CoA (R00235, EC 6.2.1.1). Catalysed by acetyl-CoA synthetase: 109228460, 109242942; acetate/butyrate---CoA ligase: 109232129, 109241295.
- Formate + Tetrahydrofolate <=> 10-Formyltetrahydrofolate. Tetrahydrofolate + Formate + ATP <=> ADP + Orthophosphate + 10-Formyltetrahydrofolate (R00943, EC 6.3.4.3). Catalysed by formate--tetrahydrofolate ligase: 109209127.
- 5,10-Methylenetetrahydrofolate <=> 5-Methyltetrahydrofolate. 5-Methyltetrahydrofolate + NAD+ <=> 5,10-Methylenetetrahydrofolate + NADH + H+ (R07168, EC 1.5.1.54). Catalysed by methylenetetrahydrofolate reductase (NADH): 109219561, 109241713.
- 2-Oxo-3-hydroxy-4-phosphobutanoate <=> O-Phospho-4-hydroxy-L-threonine. O-Phospho-4-hydroxy-L-threonine + 2-Oxoglutarate <=> 2-Oxo-3-hydroxy-4-phosphobutanoate + L-Glutamate (R05085, EC 2.6.1.52). Catalysed by phosphoserine aminotransferase: 109213539.
- Pyridoxine phosphate <=> Pyridoxal phosphate. Pyridoxine phosphate + Oxygen <=> Hydrogen peroxide + Pyridoxal phosphate (R00278, EC 1.4.3.5). Catalysed by pyridoxamine 5'-phosphate oxidase: 109209270.
- D-Glyceraldehyde 3-phosphate <=> 3-Phospho-D-glycerate. D-Glyceraldehyde 3-phosphate + NADP+ + H2O <=> 3-Phospho-D-glycerate + NADPH + H+ (R01058, EC 1.2.1.9). Catalysed by glyceraldehyde-3-phosphate dehydrogenase (NADP+): 109211951.
- 2-trans,6-trans-Farnesal <=> Farnesoic acid. 2-trans,6-trans-Farnesal + NAD+ + H2O <=> Farnesoic acid + NADH + H+ (R08146, EC 1.2.1.3). Catalysed by aldehyde dehydrogenase (NAD+): 109226769, 109227124, 109235412, 109240285, 109242120.
- Carbamoyl phosphate <=> N-Carbamoyl-L-aspartate. Carbamoyl phosphate + L-Aspartate <=> Orthophosphate + N-Carbamoyl-L-aspartate (R01397, EC 2.1.3.2). Catalysed by aspartate carbamoyltransferase catalytic subunit: 109218834.
- N-Carbamoyl-L-aspartate <=> (S)-Dihydroorotate. (S)-Dihydroorotate + H2O <=> N-Carbamoyl-L-aspartate (R01993, EC 3.5.2.3). Catalysed by dihydroorotase: 109231225.
- (S)-Dihydroorotate <=> Orotate. (S)-Dihydroorotate + Quinone <=> Orotate + Hydroquinone (R01868, EC 1.3.5.2). Catalysed by dihydroorotate dehydrogenase: 109239205.
- Orotate + 5-Phospho-alpha-D-ribose 1-diphosphate <=> Orotidine 5'-phosphate. Orotidine 5'-phosphate + Diphosphate <=> Orotate + 5-Phospho-alpha-D-ribose 1-diphosphate (R01870, EC 2.4.2.10). Catalysed by uridine monophosphate synthetase: 109210287.
- Orotidine 5'-phosphate <=> UMP. Orotidine 5'-phosphate <=> UMP + CO2 (R00965, EC 4.1.1.23). Catalysed by uridine monophosphate synthetase: 109210287.
- Starch <=> Maltodextrin. Starch + n H2O <=> (n+1) Maltodextrin (R11261, EC 3.2.1.68). Catalysed by isoamylase: 109212100, 109212496, 109214584.
- L-Threonine <=> 2-Oxobutanoate. L-Threonine <=> 2-Oxobutanoate + Ammonia (R00996, EC 4.3.1.19). Catalysed by threonine dehydratase: 109214684, 109229701, 109233332.
- L-Tyrosine <=> Tyramine. L-Tyrosine <=> Tyramine + CO2 (R00736, EC 4.1.1.28). Catalysed by aromatic-L-amino-acid/L-tryptophan decarboxylase: 109207292, 109241436.
- (2R)-3-Sulfolactate <=> 3-Sulfopyruvate. (2R)-3-Sulfolactate + NAD+ <=> 3-Sulfopyruvate + NADH + H+ (R07136, EC 1.1.1.37). Catalysed by malate dehydrogenase: 109220558, 109221966, 109237246, 109239064; malate dehydrogenase: 109211238, 109211734, 109213586, 109226664, 109230769, 109232416.
- 8-Amino-7-(carboxyamino)nonanoate <=> Dethiobiotin. 8-Amino-7-(carboxyamino)nonanoate + ATP <=> Dethiobiotin + ADP + Orthophosphate (R12934, EC 6.3.3.3). Catalysed by bifunctional dethiobiotin synthetase / spermidine---8-amino-7-oxononanoate transaminase: 109234603.
- Formononetin <=> 2'-Hydroxyformononetin. Formononetin + [Reduced NADPH---hemoprotein reductase] + Oxygen <=> 2'-Hydroxyformononetin + [Oxidized NADPH---hemoprotein reductase] + H2O (R06560, EC 1.14.14.89, 1.14.14.90). Catalysed by isoflavone/4'-methoxyisoflavone 2'-hydroxylase: 109213256.
- N-Acetyl-alpha-D-galactosamine 1-phosphate <=> UDP-N-acetyl-D-galactosamine. UTP + N-Acetyl-alpha-D-galactosamine 1-phosphate <=> Diphosphate + UDP-N-acetyl-D-galactosamine (R10183, EC 2.7.7.83). Catalysed by UDP-N-acetylglucosamine/UDP-N-acetylgalactosamine diphosphorylase: 109209922.
- Testosterone <=> Dihydrotestosterone. Dihydrotestosterone + NADP+ <=> Testosterone + NADPH + H+ (R02497, EC 1.3.1.22). Catalysed by 3-oxo-5-alpha-steroid 4-dehydrogenase 3 / polyprenol reductase: 109210501.
- 1D-myo-Inositol 1,3,4,5-tetrakisphosphate <=> 1D-myo-Inositol 1,3,4-trisphosphate. 1D-myo-Inositol 1,3,4,5-tetrakisphosphate + H2O <=> 1D-myo-Inositol 1,3,4-trisphosphate + Orthophosphate (R03430, EC 3.1.3.56). Catalysed by type I inositol polyphosphate 5-phosphatase IP5P1/2: 109221557.
- 1D-myo-Inositol 1,3,4-trisphosphate <=> D-myo-Inositol 3,4-bisphosphate. 1D-myo-Inositol 1,3,4-trisphosphate + H2O <=> D-myo-Inositol 3,4-bisphosphate + Orthophosphate (R03427, EC 3.1.3.57). Catalysed by 3'(2'), 5'-bisphosphate nucleotidase / inositol polyphosphate 1-phosphatase: 109225448.
- 1D-myo-Inositol 3-phosphate <=> myo-Inositol. 1D-myo-Inositol 3-phosphate + H2O <=> myo-Inositol + Orthophosphate (R01187, EC 3.1.3.25). Catalysed by myo-inositol-1(or 4)-monophosphatase: 109240654; inositol-phosphate phosphatase / L-galactose 1-phosphate phosphatase: 109207069, 109242737; inositol-phosphate phosphatase / L-galactose 1-phosphate phosphatase / histidinol-phosphatase: 109209275, 109213673, 109214303.
- L-Arginine <=> Agmatine. L-Arginine <=> Agmatine + CO2 (R00566, EC 4.1.1.19). Catalysed by arginine decarboxylase: 109219675, 109233416.
- N4-Acetylaminobutanal <=> 4-Acetamidobutanoate. N4-Acetylaminobutanal + NAD+ + H2O <=> 4-Acetamidobutanoate + NADH + H+ (R05050, EC 1.2.1.3). Catalysed by aldehyde dehydrogenase (NAD+): 109226769, 109227124, 109235412, 109240285, 109242120; aldehyde dehydrogenase family 7 member A1: 109212832.
- 5-Hydroxy-L-tryptophan <=> Serotonin. 5-Hydroxy-L-tryptophan <=> Serotonin + CO2 (R02701, EC 4.1.1.28). Catalysed by aromatic-L-amino-acid/L-tryptophan decarboxylase: 109207292, 109241436.
- 3,4-Dihydroxy-L-phenylalanine <=> Dopamine. 3,4-Dihydroxy-L-phenylalanine <=> Dopamine + CO2 (R02080, EC 4.1.1.28). Catalysed by aromatic-L-amino-acid/L-tryptophan decarboxylase: 109207292, 109241436.
- Adenylyl sulfate <=> 3'-Phosphoadenylyl sulfate. ATP + Adenylyl sulfate <=> ADP + 3'-Phosphoadenylyl sulfate (R00509, EC 2.7.1.25). Catalysed by adenylylsulfate kinase: 109205594, 109233859, 109240268, 109245006; 3'-phosphoadenosine 5'-phosphosulfate synthase: 109214955, 109217391, 109232216.
- 2,5-Dioxopentanoate <=> 2-Oxoglutarate. 2,5-Dioxopentanoate + NADP+ + H2O <=> 2-Oxoglutarate + NADPH + H+ (R00264, EC 1.2.1.3). Catalysed by aldehyde dehydrogenase (NAD+): 109226769, 109227124, 109235412, 109240285, 109242120.
- GMP <=> Guanosine. GMP + H2O <=> Guanosine + Orthophosphate (R01227, EC 3.1.3.5). Catalysed by 5'/3'-nucleotidase: 109207220, 109211432, 109212736, 109225645.
- Canthaxanthin <=> Phoenicoxanthin. Canthaxanthin + 2 Reduced ferredoxin + H+ + Oxygen <=> Phoenicoxanthin + 2 Oxidized ferredoxin + H2O (R07568, EC 1.14.15.24). Catalysed by beta-carotene 3-hydroxylase: 109212761, 109226400, 109227191.
- Phoenicoxanthin <=> Astaxanthin. Phoenicoxanthin + 2 Reduced ferredoxin + H+ + Oxygen <=> Astaxanthin + 2 Oxidized ferredoxin + H2O (R07572, EC 1.14.15.24). Catalysed by beta-carotene 3-hydroxylase: 109212761, 109226400, 109227191.
- L-Arogenate <=> L-Tyrosine. L-Arogenate + NADP+ <=> L-Tyrosine + CO2 + NADPH + H+ (R00733, EC 1.3.1.78). Catalysed by arogenate dehydrogenase (NADP+), plant: 109206432, 109217460, 109241120.
- alpha-D-Glucose 6-phosphate <=> D-Glucose 1-phosphate. D-Glucose 1-phosphate <=> alpha-D-Glucose 6-phosphate (R00959, EC 5.4.2.2). Catalysed by phosphoglucomutase: 109216770, 109229085, 109236830.
- Phosphatidyl-N-methylethanolamine <=> Phosphatidyl-N-dimethylethanolamine. S-Adenosyl-L-methionine + Phosphatidyl-N-methylethanolamine <=> S-Adenosyl-L-homocysteine + Phosphatidyl-N-dimethylethanolamine (R03424, EC 2.1.1.71). Catalysed by phosphatidyl-N-methylethanolamine N-methyltransferase: 109244975.
- Phosphatidyl-N-dimethylethanolamine <=> Phosphatidylcholine. S-Adenosyl-L-methionine + Phosphatidyl-N-dimethylethanolamine <=> S-Adenosyl-L-homocysteine + Phosphatidylcholine (R01320, EC 2.1.1.71). Catalysed by phosphatidyl-N-methylethanolamine N-methyltransferase: 109244975.
- L-Glutamate 5-semialdehyde <=> L-Glutamate. L-Glutamate 5-semialdehyde + NADP+ + H2O <=> L-Glutamate + NADPH + H+ (R13148, EC 1.2.1.88). Catalysed by 1-pyrroline-5-carboxylate dehydrogenase: 109211320.
- D-Mannose <=> D-Mannose 6-phosphate. ATP + D-Mannose <=> ADP + D-Mannose 6-phosphate (R01326, EC 2.7.1.1). Catalysed by hexokinase: 109210780, 109212980, 109217105, 109223998, 109234280, 109241760.
- Lactosylceramide <=> Globotriaosylceramide. UDP-D-galactose + Lactosylceramide <=> UDP + Globotriaosylceramide (R05960, EC 2.4.1.228). Catalysed by lactosylceramide 4-alpha-galactosyltransferase: 109207433, 109232960.
- UDP-glucuronate <=> UDP-D-galacturonate (R01385, EC 5.1.3.6). Catalysed by UDP-glucuronate 4-epimerase: 109205898, 109206685, 109208804, 109211977, 109213482, 109215700, 109224890, 109227689, 109235680.
- Hexadecanoic acid <=> Palmitoyl-CoA. ATP + Hexadecanoic acid + CoA <=> AMP + Palmitoyl-CoA + Diphosphate (R01280, EC 6.2.1.3). Catalysed by long-chain-fatty-acid---CoA ligase: 109209271, 109214536, 109226557, 109226958, 109228634, 109229353, 109229951, 109240425, 109240823, 109242901.
- Ubiquinone + NADH + H+ => Ubiquinol + NAD+. Ubiquinone + NADH + H+ + 4 H+ <=> Ubiquinol + NAD+ + 4 H+ (R11945, EC 7.1.1.2). Catalysed by NADH-ubiquinone oxidoreductase chain 1: 109207198, 109239076, 109244851, nad1 (35198935); NADH-ubiquinone oxidoreductase chain 2: nad2 (35198932); NADH-ubiquinone oxidoreductase chain 3: nad3 (35198920); NADH-ubiquinone oxidoreductase chain 4: nad4 (35198946); NADH-ubiquinone oxidoreductase chain 4L: nad4L (35198926); NADH-ubiquinone oxidoreductase chain 5: nad5 (35198985); NADH-ubiquinone oxidoreductase chain 6: 109236428, 109243048, nad6 (35198967); NADH dehydrogenase (ubiquinone) Fe-S protein 1: 109205277; NADH dehydrogenase (ubiquinone) Fe-S protein 2: nad7 (35198939); NADH dehydrogenase (ubiquinone) Fe-S protein 3: nad9 (35198960); NADH dehydrogenase (ubiquinone) Fe-S protein 7: 109214428, 109219549, 109232023; NADH dehydrogenase (ubiquinone) Fe-S protein 8: 109228021, 109232950; NADH dehydrogenase (ubiquinone) flavoprotein 1: 109240871, 109241021; NADH dehydrogenase (ubiquinone) flavoprotein 2: 109227289; NAD(P)H-quinone oxidoreductase subunit 1: ndhA (34583188); NAD(P)H-quinone oxidoreductase subunit 2: 109244033, ndhB (34583172), ndhB (34583198); NAD(P)H-quinone oxidoreductase subunit 3: ndhC (34583119); NAD(P)H-quinone oxidoreductase subunit 4: 109226728, 109227244, ndhD (34583183); NAD(P)H-quinone oxidoreductase subunit 4L: ndhE (34583185); NAD(P)H-quinone oxidoreductase subunit 5: ndhF (34583179); NAD(P)H-quinone oxidoreductase subunit 6: ndhG (34583186); NAD(P)H-quinone oxidoreductase subunit H: ndhH (34583189); NAD(P)H-quinone oxidoreductase subunit I: ndhI (34583187); NAD(P)H-quinone oxidoreductase subunit J: ndhJ (34583117); NAD(P)H-quinone oxidoreductase subunit K: 109220713, ndhK (34583118).
- Ubiquinone + Succinate <=> Ubiquinol + Fumarate (R13223, EC 1.3.5.1). Catalysed by succinate dehydrogenase (ubiquinone) flavoprotein subunit: 109244493; succinate dehydrogenase (ubiquinone) iron-sulfur subunit: 109226550, 109241329.
- D-Ribose 5-phosphate <=> 5-Phospho-alpha-D-ribose 1-diphosphate. ATP + D-Ribose 5-phosphate <=> AMP + 5-Phospho-alpha-D-ribose 1-diphosphate (R01049, EC 2.7.6.1). Catalysed by ribose-phosphate pyrophosphokinase: 109233436, 109236678, 109237152.
- (Glc)3 (GlcNAc)2 (Man)9 (PP-Dol)1 + Protein asparagine <=> Dolichyl diphosphate + (Glc)3 (GlcNAc)2 (Man)9 (Asn)1. Protein asparagine + G00008 <=> Dolichyl diphosphate + G00009 (R05976, EC 2.4.99.18). Catalysed by dolichyl-diphosphooligosaccharide---protein glycosyltransferase: 109232889, 109233414; dolichyl-diphosphooligosaccharide---protein glycosyltransferase subunit 1 (ribophorin I): 109205242, 109240894; dolichyl-diphosphooligosaccharide---protein glycosyltransferase subunit 2 (ribophorin II): 109208823, 109225484; dolichyl-diphosphooligosaccharide---protein glycosyltransferase subunit DAD1/OST2: 109212201, 109221971; dolichyl-diphosphooligosaccharide---protein glycosyltransferase subunit DDOST/WBP1: 109223551, 109229229.
- ADP + Orthophosphate <=> ATP + H2O. ATP + H2O <=> ADP + Orthophosphate (R00086, EC 3.6.1.15, 3.6.1.5). Catalysed by apyrase: 109219199; nucleoside-triphosphatase: 109231962; apyrase: 109213050, 109219741, 109233140, 109239449.
- Plastoquinol + Oxidized plastocyanin => Plastoquinone + Reduced plastocyanin. Plastoquinol + 2 Oxidized plastocyanin + 2 H+ <=> Plastoquinone + 2 Reduced plastocyanin + 4 H+ (R03817, EC 7.1.1.6). Catalysed by cytochrome b6-f complex iron-sulfur subunit: 109226606.
- Plastoquinone + H2O => Plastoquinol + Oxygen. 2 H2O + 2 Plastoquinone + 4 hn <=> Oxygen + 2 Plastoquinol (R09503, EC 1.10.3.9). Catalysed by photosystem II P680 reaction center D1 protein: psbA (34583145); photosystem II P680 reaction center D2 protein: psbD (34583102).
- Reduced plastocyanin + Oxidized ferredoxin => Oxidized plastocyanin + Reduced ferredoxin. Reduced plastocyanin + Oxidized ferredoxin + hn <=> Oxidized plastocyanin + Reduced ferredoxin (R09542, EC 1.97.1.12). Catalysed by photosystem I P700 chlorophyll a apoprotein A1: psaA (34583110); photosystem I P700 chlorophyll a apoprotein A2: psaB (34583109); photosystem I iron-sulfur center: psaC (34583184).
- D-Ribose 5-phosphate + D-Glyceraldehyde 3-phosphate + L-Glutamine <=> Pyridoxal phosphate. D-Ribose 5-phosphate + D-Glyceraldehyde 3-phosphate + L-Glutamine <=> Pyridoxal phosphate + L-Glutamate + 3 H2O + Orthophosphate (R10089, EC 4.3.3.6). Catalysed by pyridoxal 5'-phosphate synthase pdxS subunit: 109220116, 109240102; pyridoxal 5'-phosphate synthase pdxT subunit: 109215916.
- L-Lysine <=> N6-(L-1,3-Dicarboxypropyl)-L-lysine. N6-(L-1,3-Dicarboxypropyl)-L-lysine + NADP+ + H2O <=> L-Lysine + 2-Oxoglutarate + NADPH + H+ (R00716, EC 1.5.1.8). Catalysed by alpha-aminoadipic semialdehyde synthase: 109206597.
- N6-(L-1,3-Dicarboxypropyl)-L-lysine <=> L-2-Aminoadipate 6-semialdehyde. N6-(L-1,3-Dicarboxypropyl)-L-lysine + NAD+ + H2O <=> L-Glutamate + L-2-Aminoadipate 6-semialdehyde + NADH + H+ (R02313, EC 1.5.1.9). Catalysed by alpha-aminoadipic semialdehyde synthase: 109206597.
- L-2-Aminoadipate 6-semialdehyde <=> L-2-Aminoadipate. L-2-Aminoadipate 6-semialdehyde + NAD+ + H2O <=> L-2-Aminoadipate + NADH + H+ (R03102, EC 1.2.1.31). Catalysed by aldehyde dehydrogenase family 7 member A1: 109212832.
- L-2-Aminoadipate 6-semialdehyde <=> L-2-Aminoadipate. L-2-Aminoadipate 6-semialdehyde + NADP+ + H2O <=> L-2-Aminoadipate + NADPH + H+ (R03103, EC 1.2.1.31). Catalysed by aldehyde dehydrogenase family 7 member A1: 109212832.
- 2-Oxoadipate <=> Glutaryl-CoA. 2-Oxoadipate + CoA + NAD+ <=> Glutaryl-CoA + CO2 + NADH + H+ (R01933, EC 1.2.1.-). Catalysed by dihydrolipoyl dehydrogenase: 109222903, 109225144, 109225151, 109233010, 109235719; 2-oxoglutarate dehydrogenase E2 component (dihydrolipoamide succinyltransferase): 109238819, 109240186.
- Malonyl-[acyl-carrier protein] + Hexadecanoyl-[acp] <=> 3-Oxostearoyl-[acp]. Hexadecanoyl-[acp] + Malonyl-[acyl-carrier protein] <=> 3-Oxostearoyl-[acp] + Acyl-carrier protein + CO2 (R07762, EC 2.3.1.179). Catalysed by 3-oxoacyl-[acyl-carrier-protein] synthase II: 109208326, 109209173, 109209568, 109226637, 109229328, 109239339.
- 3-Oxostearoyl-[acp] <=> (3R)-3-Hydroxyoctadecanoyl-[acyl-carrier protein]. 3-Oxostearoyl-[acp] + NADPH + H+ <=> (3R)-3-Hydroxyoctadecanoyl-[acyl-carrier protein] + NADP+ (R07763, EC 1.1.1.100). Catalysed by 3-oxoacyl-[acyl-carrier protein] reductase: 109213722, 109218902, 109220201, 109226906, 109239195.
- (3R)-3-Hydroxyoctadecanoyl-[acyl-carrier protein] <=> (2E)-Octadecenoyl-[acp]. (3R)-3-Hydroxyoctadecanoyl-[acyl-carrier protein] <=> (2E)-Octadecenoyl-[acp] + H2O (R07764, EC 2.3.1.-, 4.2.1.-). Catalysed by 3-hydroxyacyl-[acyl-carrier-protein] dehydratase: 109213289, 109229058.
- (2E)-Octadecenoyl-[acp] <=> Octadecanoyl-[acyl-carrier protein]. (2E)-Octadecenoyl-[acp] + NADH + H+ <=> Octadecanoyl-[acyl-carrier protein] + NAD+ (R07765, EC 1.3.1.9). Catalysed by enoyl-[acyl-carrier protein] reductase I: 109213320, 109225480, 109236471, 109243227.
- Octadecanoyl-[acyl-carrier protein] <=> Octadecanoic acid. Octadecanoyl-[acyl-carrier protein] + H2O <=> Acyl-carrier protein + Octadecanoic acid (R08163, EC 3.1.2.14). Catalysed by fatty acyl-ACP thioesterase A: 109212037.
- Octanoyl-[acp] <=> Octanoic acid. Octanoyl-[acp] + H2O <=> Acyl-carrier protein + Octanoic acid (R08157, EC 3.1.2.21). Catalysed by fatty acyl-ACP thioesterase B: 109209927, 109237319.
- Decanoyl-[acp] <=> Decanoic acid. Decanoyl-[acp] + H2O <=> Acyl-carrier protein + Decanoic acid (R08158, EC 3.1.2.21). Catalysed by fatty acyl-ACP thioesterase B: 109209927, 109237319.
- Tetradecanoyl-[acp] <=> Tetradecanoic acid. Tetradecanoyl-[acp] + H2O <=> Acyl-carrier protein + Tetradecanoic acid (R08159, EC 3.1.2.14). Catalysed by fatty acyl-ACP thioesterase B: 109209927, 109237319.
- Hexadecanoyl-[acp] <=> Hexadecanoic acid. Hexadecanoyl-[acp] + H2O <=> Acyl-carrier protein + Hexadecanoic acid (R01706, EC 3.1.2.14). Catalysed by fatty acyl-ACP thioesterase B: 109209927, 109237319.
- Hexadecanoic acid <=> Palmitoyl-CoA. Palmitoyl-CoA + H2O <=> CoA + Hexadecanoic acid (R01274, EC 3.1.2.2, 3.1.2.22). Catalysed by acyl-coenzyme A thioesterase 1/2/4: 109207941; palmitoyl-protein thioesterase: 109207650, 109207656, 109223037, 109224071.
- Palmitoyl-CoA + Retinol <=> CoA + Retinyl palmitate (R02367, EC 2.3.1.76). Catalysed by diacylglycerol O-acyltransferase 1: 109219417, 109226554.
- Retinol <=> Retinal. Retinol + NAD+ <=> Retinal + NADH + H+ (R02124, EC 1.1.1.1). Catalysed by alcohol dehydrogenase: 109212619, 109237070; S-(hydroxymethyl)glutathione dehydrogenase / alcohol dehydrogenase: 109208045, 109208714, 109235455, 109244125.
- Links beta-Carotene and Zeaxanthin. beta-Carotene + 4 Reduced ferredoxin + 2 H+ + 2 Oxygen <=> Zeaxanthin + 4 Oxidized ferredoxin + 2 H2O (R09747, EC 1.14.15.24). Catalysed by beta-carotene 3-hydroxylase: 109212761, 109226400, 109227191.
- Links Retinol and Retinyl ester. Acyl-CoA + Retinol <=> CoA + Retinyl ester (R02366, EC 2.3.1.76). Catalysed by diacylglycerol O-acyltransferase 1: 109219417, 109226554.
- 11-cis-Retinol <=> 11-cis-Retinyl palmitate. Palmitoyl-CoA + 11-cis-Retinol <=> CoA + 11-cis-Retinyl palmitate (R08381, EC 2.3.1.76). Catalysed by diacylglycerol O-acyltransferase 1: 109219417, 109226554.
- Retinol <=> Retinal. Retinol + NADP+ <=> Retinal + NADPH + H+ (R08379, EC 1.1.1.300, 1.1.1.-). Catalysed by dehydrogenase/reductase SDR family member 4: 109237891, 109242865.
- Hexadecanoic acid <=> 16-Hydroxypalmitate. Hexadecanoic acid + [Reduced NADPH---hemoprotein reductase] + Oxygen <=> 16-Hydroxypalmitate + [Oxidized NADPH---hemoprotein reductase] + H2O (R09451, EC 1.14.14.80, 1.14.-.-). Catalysed by fatty acid omega-hydroxylase: 109242742; long-chain fatty acid omega-monooxygenase: 109226401.
- CoA <=> Acyl-carrier protein. CoA + Apo-[acyl-carrier protein] <=> Adenosine 3',5'-bisphosphate + Acyl-carrier protein (R01625, EC 2.7.8.-). Catalysed by 4'-phosphopantetheinyl transferase: 109212138, 109229752, 109234158.
- Pantetheine 4'-phosphate <=> Dephospho-CoA. Dephospho-CoA + H2O <=> Pantetheine 4'-phosphate + AMP (R03036, EC 3.6.1.9). Catalysed by ectonucleotide pyrophosphatase/phosphodiesterase family member 1/3: 109228496, 109228497.
- Hexadecanoyl-[acp] <=> Hexadecenoyl-[acyl-carrier protein]. Hexadecanoyl-[acp] + 2 Reduced ferredoxin + Oxygen + 2 H+ <=> Hexadecenoyl-[acyl-carrier protein] + 2 Oxidized ferredoxin + 2 H2O (R08161, EC 1.14.19.2). Catalysed by acyl-[acyl-carrier protein] desaturase: 109207384, 109214876, 109230411, 109243483.
- Hexadecenoyl-[acyl-carrier protein] <=> (9Z)-Hexadecenoic acid. Hexadecenoyl-[acyl-carrier protein] + H2O <=> Acyl-carrier protein + (9Z)-Hexadecenoic acid (R08162, EC 3.1.2.14). Catalysed by fatty acyl-ACP thioesterase A: 109212037.
- Acetyl-CoA <=> Malonyl-CoA. Malonyl-CoA <=> Acetyl-CoA + CO2 (R00233, EC 4.1.1.9). Catalysed by malonyl-CoA decarboxylase: 109223877.
- Malonyl-CoA <=> Very-long-chain 3-oxoacyl-CoA. Very-long-chain acyl-CoA + Malonyl-CoA <=> Very-long-chain 3-oxoacyl-CoA + CO2 + CoA (R10825, EC 2.3.1.199). Catalysed by 3-ketoacyl-CoA synthase: 109207452, 109210777, 109214746, 109218313, 109218370, 109219586, 109220846, 109223500, 109224871, 109225633, 109227291, 109232101, 109241102, 109241148, 109241559, 109241935, 109243398, 109243539, 109243733, 109243734, 109244203, 109244559, 109244767.
- Acetoacetyl-CoA <=> (S)-3-Hydroxybutanoyl-CoA. (S)-3-Hydroxybutanoyl-CoA + NADP+ <=> Acetoacetyl-CoA + NADPH + H+ (R01976, EC 1.1.1.157). Catalysed by 3-hydroxybutyryl-CoA dehydrogenase: 109228906.
- beta-Sitosterol <=> Stigmasterol. beta-Sitosterol + NADPH + H+ + Oxygen <=> Stigmasterol + NADP+ + 2 H2O (R07489, EC 1.14.19.41). Catalysed by sterol 22-desaturase: 109208410.
- Episterol <=> 5,7,24(28)-Ergostatrienol. Episterol + 2 Ferrocytochrome b5 + Oxygen + 2 H+ <=> 5,7,24(28)-Ergostatrienol + 2 Ferricytochrome b5 + 2 H2O (R07505). Catalysed by Delta7-sterol 5-desaturase: 109239954, 109244993.
- 24-Methylenecholesterol <=> 24-epi-Campesterol. 24-Methylenecholesterol + NADPH + H+ <=> 24-epi-Campesterol + NADP+ (R11096, EC 1.3.1.-). Catalysed by Delta24-sterol reductase: 109212734, 109215510.
- 24-epi-Campesterol <=> Brassicasterol. 24-epi-Campesterol + NADPH + H+ + Oxygen <=> Brassicasterol + NADP+ + 2 H2O (R11097, EC 1.14.19.41). Catalysed by sterol 22-desaturase: 109208410.

This pathway is Metabolic pathways - Nicotiana attenuata (coyote tobacco).
KEGG pathway nau01100
